One subsystem of AGORA2 Enterococcus faecalis CH570, a genome-scale metabolic model of Enterococcus faecalis CH570, version 2.01: 22 reactions and 15 genes.

1. Carbamoyl-Phosphate Synthase (Glutamine-Hydrolysing), EC 6.3.5.5
   2 ATP + L-glutamine + H2O + Bicarbonate → 2 ADP + Carbamoyl phosphate + L-glutamate + 2 H+ + phosphate  (cytosol)
   Genes: 1158656.3.1710_1.peg or 1158656.3.1711_4.peg

2. aspartate carbamoyltransferase, EC 2.1.3.2
   L-aspartate + Carbamoyl phosphate → N-Carbamoyl-L-aspartate + H+ + phosphate  (cytosol)
   Genes: 1158656.3.1713_5.peg

3. Dihydroorotase, EC 3.5.2.3
   (S)-dihydroorotate + H2O ⇌ N-Carbamoyl-L-aspartate + H+  (cytosol)
   Genes: 1158656.3.1712_6.peg

4. CTP Synthase (Glutamine), EC 6.3.4.2
   ATP + L-glutamine + H2O + UTP → ADP + CTP + L-glutamate + 2 H+ + phosphate  (cytosol)
   Genes: 1158656.3.1162_19.peg

5. Fumarate dependent DHORD, EC 1.3.98.1
   (S)-dihydroorotate + Fumarate → Orotate + Succinate  (cytosol)
   Genes: 1158656.3.402_9.peg

6. Orotidine-5-phosphate pyrophosphate phosphoribosyltransferase, EC 2.4.2.10
   Orotate + 5-Phospho-alpha-D-ribose 1-diphosphate → Orotidine 5-phosphate + Diphosphate  (cytosol)
   Genes: 1158656.3.1706_13.peg

7. Orotidine-5-Phosphate Decarboxylase, EC 4.1.1.23
   H+ + Orotidine 5-phosphate → CO2 + UMP  (cytosol)
   Genes: 1158656.3.1707_14.peg

8. Uridine Kinase (ATP:Uridine), EC 2.7.1.213, 2.7.1.48
   ATP + Uridine → ADP + H+ + UMP  (cytosol)
   Genes: UM5_RS08400

9. cytidine kinase (dCTP:Cytidine), EC 2.7.1.48
   Cytidine + dCTP → CMP + dCDP + H+  (cytosol)
   Genes: UM5_RS08400

10. cytidine kinase (dUTP:Cytidine), EC 2.7.1.48
   Cytidine + dUTP → CMP + dUDP + H+  (cytosol)
   Genes: UM5_RS08400

11. cytidine kinase (dATP:Cytidine), EC 2.7.1.48
   Cytidine + dATP → CMP + dADP + H+  (cytosol)
   Genes: UM5_RS08400

12. cytidine kinase (dGTP:Cytidine), EC 2.7.1.48
   Cytidine + dGTP → CMP + dGDP + H+  (cytosol)
   Genes: UM5_RS08400

13. cytidine kinase (dTTP:Cytidine), EC 2.7.1.48
   Cytidine + dTTP → CMP + dTDP + H+  (cytosol)
   Genes: UM5_RS08400

14. uridine kinase (GTP:Uridine), EC 2.7.1.48
   GTP + Uridine → GDP + H+ + UMP  (cytosol)
   Genes: UM5_RS08400

15. uridine kinase (ITP:Uridine), EC 2.7.1.48
   ITP(3-) + Uridine → H+ + IDP(3-) + UMP  (cytosol)
   Genes: UM5_RS08400

16. uridine kinase (UTP:Uridine), EC 2.7.1.48
   Uridine + UTP → H+ + UDP + UMP  (cytosol)
   Genes: UM5_RS08400

17. uridine kinase (dCTP:Uridine), EC 2.7.1.48
   dCTP + Uridine → dCDP + H+ + UMP  (cytosol)
   Genes: UM5_RS08400

18. uridine kinase (dUTP:Uridine), EC 2.7.1.48
   dUTP + Uridine → dUDP + H+ + UMP  (cytosol)
   Genes: UM5_RS08400

19. uridine kinase (dATP:Uridine), EC 2.7.1.48
   dATP + Uridine → dADP + H+ + UMP  (cytosol)
   Genes: UM5_RS08400

20. uridine kinase (dGTP:Uridine), EC 2.7.1.48
   dGTP + Uridine → dGDP + H+ + UMP  (cytosol)
   Genes: UM5_RS08400

21. uridine kinase (dTTP:Uridine), EC 2.7.1.48
   dTTP + Uridine → dTDP + H+ + UMP  (cytosol)
   Genes: UM5_RS08400

22. yUMP synthetase, EC 4.2.1.70
   alpha-D-Ribose 5-phosphate + uracil ⇌ H2O + Pseudouridine 5-phosphate  (cytosol)
   Genes: ((UM5_RS05500 or UM5_RS18910) and UM5_RS10705) or (UM5_RS12790 and UM5_RS11925 and UM5_RS07655 and unknown genes

Subsystem: Pyrimidine synthesis